ARGSYN-SUCC-PWY in an organism or community that the file does not name
Subsystem of MGYG000311580.gff (ParkinsonLab/ChickenGIT_modeling), a genome-scale metabolic model of an organism or community that the file does not name. It holds 5 reactions and 5 genes.

1. hydrogen-carbonate:L-glutamine amido-ligase (ADP-forming, carbamate-phosphorylating) (rxn00414_c0), EC 6.3.5.5, 2.7.2.9
   H2O + 2 ATP + L-Glutamine + H2CO3 -> 2 H+ + 2 ADP + Phosphate + L-Glutamate + Carbamoylphosphate  (cytosol)
   Genes: MGYG000311580_5_33133_29984 and MGYG000311580_5_34187_33159
   KEGG R00575; MetaNetX MNXR96485

2. N2-succinyl-L-ornithine:2-oxoglutarate 5-aminotransferase (rxn02944_c0), EC 2.6.1.81
   2-Oxoglutarate + N2-Succinyl-L-ornithine <-> L-Glutamate + N-Succinyl-L-glutamate 5-semialdehyde  (cytosol)
   Genes: MGYG000311580_5_36425_35295
   KEGG R04217; MetaNetX MNXR104477

3. L-Citrulline:L-aspartate ligase (AMP-forming) (rxn01434_c0), EC 6.3.4.5
   ATP + L-Aspartate + Citrulline -> 2 H+ + AMP + PPi + L-Argininosuccinate  (cytosol)
   Genes: MGYG000311580_5_41395_40202
   MetaNetX MNXR95949

4. 2-(Nomega-L-arginino)succinate arginine-lyase (fumarate-forming) (rxn00802_c0), EC 4.3.2.1
   L-Argininosuccinate <-> Fumarate + L-Arginine  (cytosol)
   Genes: MGYG000311580_2_129247_130617
   MetaNetX MNXR95948

5. rxn07456 (rxn07456_c0), EC 6.3.5.5, 2.7.2.9
   2 ATP + NH3 + H2CO3 -> 2 H+ + 2 ADP + Phosphate + Carbamoylphosphate  (cytosol)
   Genes: MGYG000311580_5_33133_29984 and MGYG000311580_5_34187_33159
   KEGG R07641; MetaNetX MNXR96486

Genes: MGYG000311580_5_33133_29984, MGYG000311580_5_34187_33159, MGYG000311580_2_129247_130617, MGYG000311580_5_41395_40202, MGYG000311580_5_36425_35295